One subsystem of Lactobacillus delbrueckii subsp. delbrueckii DSM 20074 = JCM 1012 (Tjmoutinho/Lactobacillus), a genome-scale metabolic model of Lactobacillus delbrueckii subsp. delbrueckii DSM 20074 = JCM 1012: 6 reactions and 7 genes.
The model file names no subsystems; reactions are grouped by the subsystem or pathway that their identifiers have in BiGG, VMH, KEGG or MetaCyc, so a group may be only a fragment of its pathway.

- Glucose-1-phosphate + TTP ⇌ PPi + dTDPglucose in the cytosol. dTTP:alpha-D-glucose-1-phosphate thymidylyltransferase (EC 2.7.7.24), encoded by 1423823_._4_._peg_._1346.
- dTDPglucose → H2O + dTDP-4-oxo-6-deoxy-D-glucose in the cytosol. dTDPglucose 4,6-hydro-lyase (EC 4.2.1.46), encoded by 1423823_._4_._peg_._1347.
- dTDP-4-oxo-6-deoxy-D-glucose ⇌ dTDP-4-oxo-L-rhamnose in the cytosol. dTDP-4-dehydro-6-deoxy-D-glucose 3,5-epimerase (EC 5.1.3.13), encoded by 1423823_._4_._peg_._1344.
- NADP + dTDP-rhamnose ⇌ NADPH + H+ + dTDP-4-oxo-L-rhamnose in the cytosol. dTDP-6-deoxy-L-mannose:NADP+ 4-oxidoreductase (EC 1.1.1.133), encoded by 1423823_._4_._peg_._1343 or 1423823_._4_._peg_._1343.
- ATP + Streptomycin ⇌ ADP + Streptomycin 6-phosphate in the cytosol. ATP:streptomycin 6-phosphotransferase (EC 2.7.1.72), encoded by 1423823_._4_._peg_._1551 or 1423823_._4_._peg_._1552.
- ATP + D-Glucose ⇌ ADP + H+ + D-glucose-6-phosphate in the cytosol. ATP:D-glucose 6-phosphotransferase (EC 2.7.1.1, 2.7.1.2), encoded by 1423823_._4_._peg_._1670.

Subsystem: Streptomycin biosynthesis